One carbon pool by folate - Chryseobacterium sp. PMSZPI
KEGG pathway chrr00670
Organism: Chryseobacterium sp. PMSZPI (Prokaryotes > Bacteria > Bacteroidota > Chryseobacterium)
Projected from a reference pathway through KEGG orthologs, so not all of it need apply to this organism.
Only part of this genome's gene assignments is listed here.
Class: Metabolism > Metabolism of cofactors and vitamins

Methionine degradation (module M00035, partly present):
1. L-Methionine => S-Adenosyl-L-methionine. Orthophosphate + Diphosphate + S-Adenosyl-L-methionine <=> ATP + L-Methionine + H2O (R00177, EC 2.5.1.6). Catalysed by S-adenosylmethionine synthetase: metK (ACL0VS_07595).
2. S-Adenosyl-L-methionine => S-Adenosyl-L-homocysteine. S-Adenosyl-L-methionine + DNA cytosine <=> S-Adenosyl-L-homocysteine + 5-Methylcytosine in DNA (R04858, EC 2.1.1.37). Catalysed by DNA (cytosine-5)-methyltransferase 1: dcm (ACL0VS_07745).
3. S-Adenosyl-L-homocysteine => L-Homocysteine. S-Adenosyl-L-homocysteine + H2O <=> Adenosine + L-Homocysteine (R00192, EC 3.13.2.1). Catalysed by adenosylhomocysteinase: ahcY (ACL0VS_03005).
4. L-Serine + L-Homocysteine => L-Cystathionine. Reaction R01290.

Further reactions:
* Tetrahydrofolate <=> 5,10-Methylenetetrahydrofolate. 5,10-Methylenetetrahydrofolate + Glycine + H2O <=> Tetrahydrofolate + L-Serine (R00945, EC 2.1.2.1). Catalysed by glycine hydroxymethyltransferase: glyA (ACL0VS_04295).
* 5-Methyltetrahydrofolate <=> Tetrahydrofolate. 5-Methyltetrahydrofolate + L-Homocysteine <=> Tetrahydrofolate + L-Methionine (R00946, EC 2.1.1.13). Catalysed by 5-methyltetrahydrofolate--homocysteine methyltransferase: metH (ACL0VS_11765).
* Tetrahydrofolate <=> 5,10-Methylenetetrahydrofolate. [Protein]-S8-aminomethyldihydrolipoyllysine + Tetrahydrofolate <=> Dihydrolipoylprotein + 5,10-Methylenetetrahydrofolate + Ammonia (R04125, EC 2.1.2.10). Catalysed by glycine cleavage system T protein (aminomethyltransferase): gcvT (ACL0VS_16685).
* 5,10-Methylenetetrahydrofolate => 5-Methyltetrahydrofolate. 5-Methyltetrahydrofolate + NAD+ <=> 5,10-Methylenetetrahydrofolate + NADH + H+ (R07168, EC 1.5.1.54). Catalysed by methylenetetrahydrofolate reductase (NADH): metF (ACL0VS_11775).
* 5,10-Methenyltetrahydrofolate => Folinic acid. Folinic acid <=> 5,10-Methenyltetrahydrofolate + H2O (R02300, EC 2.1.2.10). Catalysed by glycine cleavage system T protein (aminomethyltransferase): gcvT.
* 5,10-Methenyltetrahydrofolate => Tetrahydrofolate. 5'-Phosphoribosylglycinamide + 5,10-Methenyltetrahydrofolate + H2O <=> 5'-Phosphoribosyl-N-formylglycinamide + Tetrahydrofolate (R04326, EC 2.1.2.2). Catalysed by phosphoribosylglycinamide formyltransferase 1: purN (ACL0VS_16960).
* 10-Formyltetrahydrofolate <=> Tetrahydrofolate. 10-Formyltetrahydrofolate + 5'-Phosphoribosylglycinamide <=> Tetrahydrofolate + 5'-Phosphoribosyl-N-formylglycinamide (R04325, EC 2.1.2.2). Catalysed by phosphoribosylglycinamide formyltransferase 1: purN.
* 10-Formyltetrahydrofolate <=> Tetrahydrofolate. 10-Formyltetrahydrofolate + 1-(5'-Phosphoribosyl)-5-amino-4-imidazolecarboxamide <=> Tetrahydrofolate + 1-(5'-Phosphoribosyl)-5-formamido-4-imidazolecarboxamide (R04560, EC 2.1.2.3). Catalysed by phosphoribosylaminoimidazolecarboxamide formyltransferase / IMP cyclohydrolase: purH (ACL0VS_16965).

Other genes on the map:
* lpdA (ACL0VS_00590): dihydrolipoyl dehydrogenase [K00382; EC 1.8.1.4]
* lpdA (ACL0VS_02130): dihydrolipoyl dehydrogenase [K00382; EC 1.8.1.4]
* lpdA (ACL0VS_17030): dihydrolipoyl dehydrogenase [K00382; EC 1.8.1.4]
* gcvH (ACL0VS_12535): glycine cleavage system H protein [K02437]
